C_beijerinckii_791 (DriesClose/Validation-PaRMMoSaHN): thioredoxin pathway
Organism: an organism or community that the file does not name
3 reactions and 3 genes.

1. NADPH:oxidized-thioredoxin oxidoreductase (rxn05289_c0), EC 1.8.1.9, 1.6.4.5
   H+ + NADPH + trdox → NADP + trdrd  (cytosol)
   Genes: HFBJIN_00780 or HFBJIN_13820 or HFBJIN_17295

2. L-cysteine,glutathione:NADP+ oxidoreductase (disulfide-forming) (rxn05910_c0), EC 1.8.1.9, 1.6.4.5
   NADPH + S-Glutathionyl-L-cysteine → NADP + GSH + L-Cysteine  (cytosol)
   Genes: HFBJIN_00780 or HFBJIN_13820 or HFBJIN_17295

3. methaneselenol:NADP+ oxidoreductase (rxn16213_c0), EC 1.8.1.9, 1.6.4.5
   2 H+ + 2 NADPH + Methylselenic acid → 2 H2O + 2 NADP + Methaneselenol  (cytosol)
   Genes: HFBJIN_00780 or HFBJIN_13820 or HFBJIN_17295